Lactobacillus plantarum strain ATCC 8014 (Tjmoutinho/Lactobacillus): Glycine, serine and threonine metabolism
Organism: Lactiplantibacillus plantarum
21 reactions and 29 genes.
The model file names no subsystems; reactions are grouped by the subsystem or pathway that their identifiers have in BiGG, VMH, KEGG or MetaCyc, so a group may be only a fragment of its pathway.

1. ATP:L-aspartate 4-phosphotransferase, EC 2.7.2.4
   ATP + L-Aspartate <-> ADP + 4-Phospho-L-aspartate  (cytosol)
   Genes: (1590_._619_._peg_._2036 or 1590_._619_._peg_._860) or 1590_._619_._peg_._450

2. L-Aspartate-4-semialdehyde:NADP+ oxidoreductase (phosphorylating), EC 1.2.1.11
   NADPH + H+ + 4-Phospho-L-aspartate -> NADP + Phosphate + L-Aspartate4-semialdehyde  (cytosol)
   Genes: 1590_._619_._peg_._2190 or 1590_._619_._peg_._2190

3. L-Homoserine:NAD+ oxidoreductase, EC 1.1.1.3
   NAD + L-Homoserine <-> NADH + H+ + L-Aspartate4-semialdehyde  (cytosol)
   Genes: (1590_._619_._peg_._2161 or 1590_._619_._peg_._490) or (1590_._619_._peg_._2161 or 1590_._619_._peg_._490)

4. L-Homoserine:NADP+ oxidoreductase, EC 1.1.1.3
   NADP + L-Homoserine <-> NADPH + H+ + L-Aspartate4-semialdehyde  (cytosol)
   Genes: (1590_._619_._peg_._2161 or 1590_._619_._peg_._490) or (1590_._619_._peg_._2161 or 1590_._619_._peg_._490)

5. ATP:(R)-glycerate 3-phosphotransferase, EC 2.7.1.31
   ATP + Glycerate <-> ADP + H+ + 3-Phosphoglycerate  (cytosol)
   Genes: 1590_._619_._peg_._2789

6. 3-Phospho-D-glycerate:NAD+ 2-oxidoreductase, EC 1.1.1.95
   NAD + 3-Phosphoglycerate <-> NADH + H+ + 3-Phosphonooxypyruvate  (cytosol)
   Genes: 1590_._619_._peg_._197 or 1590_._619_._peg_._2374

7. 3-Phosphoserine:2-oxoglutarate aminotransferase, EC 2.6.1.52
   2-Oxoglutarate + phosphoserine <-> L-Glutamate + 3-Phosphonooxypyruvate  (cytosol)
   Genes: 1590_._619_._peg_._198

8. D-Glycerate:NADP+ 2-oxidoreductase, EC 1.1.1.79, 1.1.1.81
   NADP + Glycerate <-> NADPH + H+ + Hydroxypyruvate  (cytosol)
   Genes: 1590_._619_._peg_._686 or 1590_._619_._peg_._686

9. D-Glycerate:NAD+ 2-oxidoreductase, EC 1.1.1.26, 1.1.1.29, 1.1.1.81
   NAD + Glycerate <-> NADH + H+ + Hydroxypyruvate  (cytosol)
   Genes: 1590_._619_._peg_._686 or 1590_._619_._peg_._686 or 1590_._619_._peg_._686

10. ATP:L-homoserine O-phosphotransferase, EC 2.7.1.39
   ATP + L-Homoserine <-> ADP + H+ + O-Phospho-L-homoserine  (cytosol)
   Genes: 1590_._619_._peg_._491

11. O-phospho-L-homoserine phosphate-lyase (adding water;L-threonine-forming), EC 4.2.3.1, 4.2.99.2
   H2O + O-Phospho-L-homoserine -> Phosphate + L-Threonine  (cytosol)
   Genes: 1590_._619_._peg_._2346

12. L-Arginine:glycine amidinotransferase, EC 2.1.4.1
   Glycine + L-Arginine <-> Ornithine + Glycocyamine  (cytosol)
   Genes: 1590_._619_._peg_._2214 or 1590_._619_._peg_._3017

13. rxn12191, EC 1.1.1.-, 1.1.1.1
   NADP + Choline <-> NADPH + H+ + Betaine aldehyde  (cytosol)
   Genes: 1590_._619_._peg_._1472 or 1590_._619_._peg_._2448 or 1590_._619_._peg_._2587 or 1590_._619_._peg_._301 or 1590_._619_._peg_._3123

14. choline dehydrogenase, EC 1.1.1.1
   NAD + Choline <-> NADH + H+ + Betaine aldehyde  (cytosol)
   Genes: 1590_._619_._peg_._1472 or 1590_._619_._peg_._2448 or 1590_._619_._peg_._2587 or 1590_._619_._peg_._301 or 1590_._619_._peg_._3123

15. L-cystathionine cysteine-lyase (deaminating; 2-oxobutanoate-forming), EC 4.4.1.1
   H2O + Cystathionine -> NH3 + L-Cysteine + 2-Oxobutyrate  (cytosol)
   Genes: 1590_._619_._peg_._236

16. L-serine hydro-lyase (adding hydrogen sulfide, L-cysteine-forming), EC 4.2.1.22
   L-Serine + H+ + H2S <-> H2O + L-Cysteine  (cytosol)
   Genes: 1590_._619_._peg_._237

17. D-serine ammonia-lyase, EC 4.3.1.18
   D-Serine -> NH3 + Pyruvate  (cytosol)
   Genes: 1590_._619_._peg_._2362

18. L-serine ammonia-lyase, EC 4.2.1.13, 4.3.1.17, 4.3.1.19
   L-Serine -> NH3 + Pyruvate  (cytosol)
   Genes: 1590_._619_._peg_._427 and 1590_._619_._peg_._428

19. 5,10-Methylenetetrahydrofolate:glycine hydroxymethyltransferase, EC 2.1.2.1
   H2O + Glycine + 5-10-Methylenetetrahydrofolate <-> L-Serine + Tetrahydrofolate  (cytosol)
   Genes: 1590_._619_._peg_._2095

20. L-serine hydro-lyase [adding 1-C-(indol-3-yl)glycerol 3-phosphate; L-tryptophan and glyceraldehyde-3-phosphate-forming], EC 4.2.1.20
   L-Serine + Indoleglycerol phosphate -> H2O + L-Tryptophan + Glyceraldehyde3-phosphate  (cytosol)
   Genes: 1590_._619_._peg_._1465 and 1590_._619_._peg_._1466

21. S-aminomethyldihydrolipoylprotein:(6S)-tetrahydrofolate aminomethyltransferase (ammonia-forming), EC 2.1.2.10
   Tetrahydrofolate + S-Aminomethyldihydrolipoylprotein -> NH3 + 5-10-Methylenetetrahydrofolate + Dihydrolipolprotein  (cytosol)
   Genes: 1590_._619_._peg_._2312